Carbon metabolism - Cherax quadricarinatus (Australian red claw crayfish)
KEGG pathway cqd01200
Organism: Cherax quadricarinatus (Australian red claw crayfish) (Eukaryotes > Animals > other Arthropods > Crustaceans)
Derived from the reference map by orthology, which does not show that the pathway is active here.
Class: Pathway map

Carbon metabolism is the most basic aspect of life. This map presents an overall view of central carbon metabolism, where the number of carbons is shown for each compound denoted by a circle, excluding a cofactor (CoA, CoM, THF, or THMPT) that is replaced by an asterisk. The map contains carbon utilization pathways of glycolysis (map00010), pentose phosphate pathway (map00030), and citrate cycle (map00020), and six known carbon fixation pathways (map00710 and map00720) as well as some pathways of methane metabolism (map00680). The six carbon fixation pathways are: (1) reductive pentose phosphate cycle (Calvin cycle) in plants and cyanobacteria that perform oxygenic photosynthesis, (2) reductive citrate cycle in photosynthetic green sulfur bacteria and some chemolithoautotrophs, (3) 3-hydroxypropionate bi-cycle in photosynthetic green nonsulfur bacteria, two variants of 4-hydroxybutyrate pathways in Crenarchaeota called (4) hydroxypropionate-hydroxybutyrate cycle and (5) dicarboxylate-hydroxybutyrate cycle, and (6) reductive acetyl-CoA pathway in methanogenic bacteria.

Pentose phosphate pathway (Pentose phosphate cycle) (module M00004, complete in this genome):
Step 1: beta-D-Glucose 6-phosphate => D-Glucono-1,5-lactone 6-phosphate. beta-D-Glucose 6-phosphate + NADP+ <=> D-Glucono-1,5-lactone 6-phosphate + NADPH + H+ (R02736, EC 1.1.1.363, 1.1.1.49). Catalysed by glucose-6-phosphate 1-dehydrogenase: Zw (128706346). Alternatively: beta-D-Glucose 6-phosphate + NAD+ <=> D-Glucono-1,5-lactone 6-phosphate + NADH + H+ (R10907, EC 1.1.1.363). Catalysed by glucose-6-phosphate 1-dehydrogenase: Zw.
Step 2: D-Glucono-1,5-lactone 6-phosphate => 6-Phospho-D-gluconate. D-Glucono-1,5-lactone 6-phosphate + H2O <=> 6-Phospho-D-gluconate (R02035, EC 3.1.1.31). Catalysed by 6-phosphogluconolactonase: Pgls (128700205).
Step 3: 6-Phospho-D-gluconate => D-Ribulose 5-phosphate. 6-Phospho-D-gluconate + NADP+ <=> D-Ribulose 5-phosphate + CO2 + NADPH + H+ (R01528, EC 1.1.1.44). Catalysed by 6-phosphogluconate dehydrogenase: Pgd (128699074). Alternatively: 6-Phospho-D-gluconate + NAD+ <=> D-Ribulose 5-phosphate + CO2 + NADH + H+ (R10221, EC 1.1.1.343). Catalysed by 6-phosphogluconate dehydrogenase: Pgd.
Step 4: D-Ribulose 5-phosphate <=> D-Xylulose 5-phosphate (R01529, EC 5.1.3.1). Catalysed by ribulose-phosphate 3-epimerase: Rpe (128692579).
Step 5: From the product of step 3: D-Ribulose 5-phosphate <=> D-Ribose 5-phosphate. D-Ribose 5-phosphate <=> D-Ribulose 5-phosphate (R01056, EC 5.3.1.6). Catalysed by ribose 5-phosphate isomerase A: Rpi (128696984).
Step 6: D-Ribose 5-phosphate + D-Xylulose 5-phosphate <=> Sedoheptulose 7-phosphate + D-Glyceraldehyde 3-phosphate. Sedoheptulose 7-phosphate + D-Glyceraldehyde 3-phosphate <=> D-Ribose 5-phosphate + D-Xylulose 5-phosphate (R01641, EC 2.2.1.1). Catalysed by transketolase: 128697857.
Step 7: Sedoheptulose 7-phosphate + D-Glyceraldehyde 3-phosphate <=> D-Erythrose 4-phosphate + D-Fructose 6-phosphate (R08575, EC 2.2.1.2). Catalysed by transaldolase: Taldo (128685790).
Step 8: D-Erythrose 4-phosphate + D-Xylulose 5-phosphate <=> D-Fructose 6-phosphate + D-Glyceraldehyde 3-phosphate. D-Fructose 6-phosphate + D-Glyceraldehyde 3-phosphate <=> D-Erythrose 4-phosphate + D-Xylulose 5-phosphate (R01067, EC 2.2.1.1). Catalysed by transketolase: 128697857.
Step 9: D-Fructose 6-phosphate <=> alpha-D-Glucose 6-phosphate. alpha-D-Glucose 6-phosphate <=> D-Fructose 6-phosphate (R13199, EC 5.3.1.9). Catalysed by glucose-6-phosphate isomerase: 128686655, 128702175.
Step 10: alpha-D-Glucose 6-phosphate <=> beta-D-Glucose 6-phosphate (R02739, EC 5.3.1.9). Catalysed by glucose-6-phosphate isomerase: 128686655, 128702175.

Glycolysis (Embden-Meyerhof pathway), glucose => pyruvate (module M00001, complete in this genome):
Step 1: alpha-D-Glucose => alpha-D-Glucose 6-phosphate. ATP + alpha-D-Glucose <=> ADP + alpha-D-Glucose 6-phosphate (R01786, EC 2.7.1.1). Catalysed by hexokinase: 128699321, Hex-A (128701748). Alternatively: alpha-D-Glucose + ADP <=> alpha-D-Glucose 6-phosphate + AMP (R09085, EC 2.7.1.147). Catalysed by ADP-dependent glucokinase: 128694756.
Step 2: alpha-D-Glucose 6-phosphate <=> D-Fructose 6-phosphate. Reaction R13199 (128686655, 128702175), as in step 9 of module M00004.
Step 3: D-Fructose 6-phosphate => D-Fructose 1,6-bisphosphate. ATP + D-Fructose 6-phosphate <=> ADP + D-Fructose 1,6-bisphosphate (R00756, EC 2.7.1.11). Catalysed by 6-phosphofructokinase 1: Pfk (128698281).
Step 4: D-Fructose 1,6-bisphosphate <=> Glycerone phosphate + D-Glyceraldehyde 3-phosphate (R01068, EC 4.1.2.13). Catalysed by fructose-bisphosphate aldolase, class I: 128700644, 128700645.
Step 5: Glycerone phosphate <=> D-Glyceraldehyde 3-phosphate. D-Glyceraldehyde 3-phosphate <=> Glycerone phosphate (R01015, EC 5.3.1.1). Catalysed by triosephosphate isomerase (TIM): 128695002, 128700830, 128701737, 128701738, 128701740.
Step 6: D-Glyceraldehyde 3-phosphate <=> 3-Phospho-D-glyceroyl phosphate. D-Glyceraldehyde 3-phosphate + Orthophosphate + NAD+ <=> 3-Phospho-D-glyceroyl phosphate + NADH + H+ (R01061, EC 1.2.1.12). Catalysed by glyceraldehyde 3-phosphate dehydrogenase (phosphorylating): 128695086.
Step 7: 3-Phospho-D-glyceroyl phosphate <=> 3-Phospho-D-glycerate. ATP + 3-Phospho-D-glycerate <=> ADP + 3-Phospho-D-glyceroyl phosphate (R01512, EC 2.7.2.3). Catalysed by phosphoglycerate kinase: Pgk (128696960).
Step 8: 3-Phospho-D-glycerate <=> 2-Phospho-D-glycerate. 2-Phospho-D-glycerate <=> 3-Phospho-D-glycerate (R01518, EC 5.4.2.11). Catalysed by 2,3-bisphosphoglycerate-dependent phosphoglycerate mutase: Pglym78 (128688489).
Step 9: 2-Phospho-D-glycerate <=> Phosphoenolpyruvate. 2-Phospho-D-glycerate <=> Phosphoenolpyruvate + H2O (R00658, EC 4.2.1.11). Catalysed by enolase 1/2/3: Eno (128705593).
Step 10: Phosphoenolpyruvate => Pyruvate. ATP + Pyruvate <=> ADP + Phosphoenolpyruvate (R00200, EC 2.7.1.40). Catalysed by pyruvate kinase: 128686310.

Citrate cycle, first carbon oxidation, oxaloacetate => 2-oxoglutarate (module M00010, complete in this genome):
Step 1: Oxaloacetate + Acetyl-CoA <=> Citrate. Citrate + CoA <=> Acetyl-CoA + H2O + Oxaloacetate (R00351, EC 2.3.3.1). Catalysed by citrate synthase: kdn (128691642).
Step 2: Citrate => Isocitrate. Citrate <=> cis-Aconitate + H2O (R01325, EC 4.2.1.3). Catalysed by aconitate hydratase: 128687167, 128698412. Then: Isocitrate <=> cis-Aconitate + H2O (R01900, EC 4.2.1.3). Catalysed by aconitate hydratase: 128687167, 128698412. Alternatively: Citrate <=> Isocitrate (R01324, EC 4.2.1.3). Catalysed by aconitate hydratase: 128687167, 128698412.
Step 3: Isocitrate => 2-Oxoglutarate. Isocitrate + NADP+ <=> Oxalosuccinate + NADPH + H+ (R01899, EC 1.1.1.42). Catalysed by isocitrate dehydrogenase: 128686932, Idh (128689377). Then: Oxalosuccinate <=> 2-Oxoglutarate + CO2 (R00268, EC 1.1.1.42). Catalysed by isocitrate dehydrogenase: 128686932, Idh. Alternatively: Isocitrate + NADP+ <=> 2-Oxoglutarate + CO2 + NADPH + H+ (R00267, EC 1.1.1.42). Catalysed by isocitrate dehydrogenase: 128686932, Idh. Alternatively: Isocitrate + NAD+ <=> 2-Oxoglutarate + CO2 + NADH + H+ (R00709, EC 1.1.1.41). Catalysed by isocitrate dehydrogenase (NAD+): 128689916, Idh3b (128695966), Idh3a (128705653).

Reductive pentose phosphate cycle (Calvin cycle) (module M00165, partly present):
Step 1: CO2 + D-Ribulose 1,5-bisphosphate => 3-Phospho-D-glycerate. Reaction R00024. No gene is listed for this step.
Step 2: 3-Phospho-D-glycerate <=> 3-Phospho-D-glyceroyl phosphate. Reaction R01512 (Pgk), as in step 7 of module M00001.
Step 3: 3-Phospho-D-glyceroyl phosphate <=> D-Glyceraldehyde 3-phosphate. Reaction R01061 (128695086), as in step 6 of module M00001.
Step 4: D-Glyceraldehyde 3-phosphate <=> Glycerone phosphate. Reaction R01015 (128695002, 128700830, 128701737, 128701738, 128701740), as in step 5 of module M00001.
Step 5: D-Glyceraldehyde 3-phosphate + Glycerone phosphate <=> D-Fructose 1,6-bisphosphate. Reaction R01068 (128700644, 128700645), as in step 4 of module M00001.
Step 6: D-Fructose 1,6-bisphosphate => D-Fructose 6-phosphate. D-Fructose 1,6-bisphosphate + H2O <=> D-Fructose 6-phosphate + Orthophosphate (R00762, EC 3.1.3.11). Catalysed by fructose-1,6-bisphosphatase I: fbp (128693465).
Step 7: D-Fructose 6-phosphate + D-Glyceraldehyde 3-phosphate <=> D-Erythrose 4-phosphate + D-Xylulose 5-phosphate. Reaction R01067 (128697857), as in step 8 of module M00004.
Step 8: D-Erythrose 4-phosphate + Glycerone phosphate => Sedoheptulose 1,7-bisphosphate. Sedoheptulose 1,7-bisphosphate <=> Glycerone phosphate + D-Erythrose 4-phosphate (R01829, EC 4.1.2.13). Catalysed by fructose-bisphosphate aldolase, class I: 128700644, 128700645.
Step 9: From the product of step 7: D-Erythrose 4-phosphate + D-Fructose 6-phosphate <=> Sedoheptulose 7-phosphate + D-Glyceraldehyde 3-phosphate. Reaction R08575 (Taldo), as in step 7 of module M00004.
Step 10: From the product of step 8: Sedoheptulose 1,7-bisphosphate => Sedoheptulose 7-phosphate. Reaction R01845. No gene is listed for this step.
Step 11: Sedoheptulose 7-phosphate + D-Glyceraldehyde 3-phosphate <=> D-Ribose 5-phosphate + D-Xylulose 5-phosphate. Reaction R01641 (128697857), as in step 6 of module M00004.
Step 12: D-Ribose 5-phosphate <=> D-Ribulose 5-phosphate. Reaction R01056 (Rpi), as in step 5 of module M00004.
Step 13: From the product of step 11: D-Xylulose 5-phosphate <=> D-Ribulose 5-phosphate. Reaction R01529 (Rpe), as in step 4 of module M00004.
Step 14: D-Ribulose 5-phosphate => D-Ribulose 1,5-bisphosphate. Reaction R01523. No gene is listed for this step.

Citrate cycle (TCA cycle, Krebs cycle) (module M00009, partly present):
Step 1: Acetyl-CoA + Oxaloacetate <=> Citrate. Reaction R00351 (kdn), as in step 1 of module M00010.
Step 2: Citrate => Isocitrate. Reaction R01325 (128687167, 128698412), as in step 2 of module M00010. Then: Reaction R01900 (128687167, 128698412), as in step 2 of module M00010. Alternatively: Reaction R01324 (128687167, 128698412), as in step 2 of module M00010.
Step 3: Isocitrate => 2-Oxoglutarate. Reaction R01899 (128686932, Idh), as in step 3 of module M00010. Then: Reaction R00268 (128686932, Idh), as in step 3 of module M00010. Alternatively: Reaction R00267 (128686932, Idh), as in step 3 of module M00010. Alternatively: Reaction R00709 (128689916, Idh3b, Idh3a), as in step 3 of module M00010.
Step 4: 2-Oxoglutarate + Enzyme N6-(lipoyl)lysine => [Dihydrolipoyllysine-residue succinyltransferase] S-succinyldihydrolipoyllysine. 2-Oxoglutarate + Thiamin diphosphate <=> 3-Carboxy-1-hydroxypropyl-ThPP + CO2 (R00621, EC 1.2.4.2). Catalysed by 2-oxoglutarate dehydrogenase E1 component: Ogdh (128701534). Then: 3-Carboxy-1-hydroxypropyl-ThPP + Enzyme N6-(lipoyl)lysine <=> [Dihydrolipoyllysine-residue succinyltransferase] S-succinyldihydrolipoyllysine + Thiamin diphosphate (R03316, EC 1.2.4.2). Catalysed by 2-oxoglutarate dehydrogenase E1 component: Ogdh. Alternatively: 2-Oxoglutarate + Enzyme N6-(lipoyl)lysine <=> [Dihydrolipoyllysine-residue succinyltransferase] S-succinyldihydrolipoyllysine + CO2 (R01700, EC 1.2.4.2). Catalysed by 2-oxoglutarate dehydrogenase E1 component: Ogdh.
Step 5: [Dihydrolipoyllysine-residue succinyltransferase] S-succinyldihydrolipoyllysine => Succinyl-CoA + Enzyme N6-(dihydrolipoyl)lysine. Succinyl-CoA + Enzyme N6-(dihydrolipoyl)lysine <=> CoA + [Dihydrolipoyllysine-residue succinyltransferase] S-succinyldihydrolipoyllysine (R02570, EC 2.3.1.61). Catalysed by 2-oxoglutarate dehydrogenase E2 component (dihydrolipoamide succinyltransferase): 128703619.
Step 6: Enzyme N6-(dihydrolipoyl)lysine => Enzyme N6-(lipoyl)lysine. Enzyme N6-(dihydrolipoyl)lysine + NAD+ <=> Enzyme N6-(lipoyl)lysine + NADH + H+ (R07618, EC 1.8.1.4). Catalysed by dihydrolipoyl dehydrogenase: 128687368.
Step 7: Succinyl-CoA <=> Succinate. GTP + Succinate + CoA <=> GDP + Orthophosphate + Succinyl-CoA (R00432, EC 6.2.1.4). Catalysed by succinyl-CoA synthetase alpha subunit: Scsalpha1 (128700641); succinyl-CoA synthetase beta subunit: ScsbetaA (128690047), ScsbetaG (128704672). Alternatively: ITP + Succinate + CoA <=> IDP + Orthophosphate + Succinyl-CoA (R00727, EC 6.2.1.4). Catalysed by succinyl-CoA synthetase alpha subunit: Scsalpha1; succinyl-CoA synthetase beta subunit: ScsbetaA, ScsbetaG.
Step 8: Succinate <=> Fumarate. Quinone + Succinate <=> Hydroquinone + Fumarate (R02164, EC 1.3.5.1). Catalysed by succinate dehydrogenase (ubiquinone) flavoprotein subunit: SdhA (128700281); succinate dehydrogenase (ubiquinone) iron-sulfur subunit: 128703370; succinate dehydrogenase (ubiquinone) membrane anchor subunit: SdhD (128701369).
Step 9: Fumarate <=> (S)-Malate. (S)-Malate <=> Fumarate + H2O (R01082, EC 4.2.1.2). Catalysed by fumarate hydratase, class II: 128686217.
Step 10: (S)-Malate <=> Oxaloacetate. (S)-Malate + NAD+ <=> Oxaloacetate + NADH + H+ (R00342, EC 1.1.1.37). Catalysed by malate dehydrogenase: Mdh1 (128684313); malate dehydrogenase: Mdh2 (128697786).

Photorespiration (module M00532, partly present):
Step 1: D-Ribulose 1,5-bisphosphate => 2-Phosphoglycolate + 3-Phospho-D-glycerate. Reaction R03140. No gene is listed for this step.
Step 2: 2-Phosphoglycolate => Glycolate. 2-Phosphoglycolate + H2O <=> Glycolate + Orthophosphate (R01334, EC 3.1.3.18). Catalysed by phosphoglycolate phosphatase: 128690372, 128699410.
Step 3: Glycolate + Oxygen <=> Glyoxylate + Hydrogen peroxide (R00475, EC 1.1.3.15). Catalysed by (S)-2-hydroxy-acid oxidase: 128695588.
Step 4: Hydrogen peroxide => Oxygen. 2 Hydrogen peroxide <=> Oxygen + 2 H2O (R00009, EC 1.11.1.6). Catalysed by catalase: Cat (128685024).
Step 5: From the product of step 3: Glyoxylate + L-Glutamate => 2-Oxoglutarate + Glycine. Glycine + 2-Oxoglutarate <=> Glyoxylate + L-Glutamate (R00372, EC 2.6.1.44). Catalysed by alanine-glyoxylate transaminase / (R)-3-amino-2-methylpropionate-pyruvate transaminase: 128690106; alanine-glyoxylate transaminase / serine-glyoxylate transaminase / serine-pyruvate transaminase: Agxt (128696343).
  Alternative to step 5: Glyoxylate => Glycine. L-Alanine + Glyoxylate <=> Pyruvate + Glycine (R00369, EC 2.6.1.44). Catalysed by alanine-glyoxylate transaminase / (R)-3-amino-2-methylpropionate-pyruvate transaminase: 128690106; alanine-glyoxylate transaminase / serine-glyoxylate transaminase / serine-pyruvate transaminase: Agxt.
Step 6: Glycine => L-Serine. 5,10-Methylenetetrahydrofolate + Glycine + H2O <=> Tetrahydrofolate + L-Serine (R00945, EC 2.1.2.1). Catalysed by glycine hydroxymethyltransferase: Shmt (128688674).
Step 7: L-Serine + Glyoxylate <=> Hydroxypyruvate + Glycine (R00588, EC 2.6.1.45). Catalysed by alanine-glyoxylate transaminase / serine-glyoxylate transaminase / serine-pyruvate transaminase: Agxt.
Step 8: Hydroxypyruvate => D-Glycerate. Reaction R01388 or R01392. No gene is listed for this step.
Step 9: D-Glycerate => 3-Phospho-D-glycerate. Reaction R01514. No gene is listed for this step.
Step 10: From the product of step 7: Glycine => Ammonia. Glycine + Tetrahydrofolate + NAD+ <=> 5,10-Methylenetetrahydrofolate + Ammonia + CO2 + NADH + H+ (R01221, EC 1.4.1.27). Catalysed by glycine cleavage system P protein (glycine dehydrogenase): 128684880; dihydrolipoyl dehydrogenase: 128687368; glycine cleavage system H protein: ppl (128697500).

Malonate semialdehyde pathway, propanoyl-CoA => acetyl-CoA (module M00013, partly present):
Step 1: Propanoyl-CoA => Propenoyl-CoA. Electron-transferring flavoprotein + Propanoyl-CoA <=> Reduced electron-transferring flavoprotein + Propenoyl-CoA (R04432, EC 1.3.8.1). Catalysed by butyryl-CoA dehydrogenase: 128695850. Alternatively: Propanoyl-CoA + Oxygen <=> Propenoyl-CoA + Hydrogen peroxide (R12356, EC 1.3.3.6). Catalysed by acyl-CoA oxidase: ACOX1 (128696731), 128699344.
Step 2: Propenoyl-CoA => 3-Hydroxypropionyl-CoA. 3-Hydroxypropionyl-CoA <=> Propenoyl-CoA + H2O (R03045, EC 4.2.1.17). Catalysed by enoyl-CoA hydratase: Echs1 (128687916), 128688849.
Step 3: 3-Hydroxypropionyl-CoA => 3-Hydroxypropanoate. 3-Hydroxypropanoate + CoA <=> 3-Hydroxypropionyl-CoA + H2O (R03158, EC 3.1.2.4). Catalysed by 3-hydroxyisobutyryl-CoA hydrolase: Hibch (128703997).
Step 4: 3-Hydroxypropanoate => 3-Oxopropanoate. Reaction R01608. No gene is listed for this step.
Step 5: 3-Oxopropanoate => Acetyl-CoA. 3-Oxopropanoate + CoA + NAD+ <=> Acetyl-CoA + CO2 + NADH + H+ (R00705, EC 1.2.1.18, 1.2.1.27). Catalysed by malonate-semialdehyde dehydrogenase (acetylating) / methylmalonate-semialdehyde dehydrogenase: 128691094. Alternatively: 3-Oxopropanoate + CoA + NADP+ <=> Acetyl-CoA + CO2 + NADPH + H+ (R00706, EC 1.2.1.18). Catalysed by malonate-semialdehyde dehydrogenase (acetylating) / methylmalonate-semialdehyde dehydrogenase: 128691094.

Glycine cleavage system (module M00621, partly present):
Step 1: Glycine + Lipoylprotein <=> [Protein]-S8-aminomethyldihydrolipoyllysine + CO2 (R03425, EC 1.4.4.2). Catalysed by glycine cleavage system P protein (glycine dehydrogenase): 128684880.
Step 2: [Protein]-S8-aminomethyldihydrolipoyllysine + Tetrahydrofolate => Dihydrolipoylprotein + 5,10-Methylenetetrahydrofolate + Ammonia. Reaction R04125. No gene is listed for this step.
Step 3: Dihydrolipoylprotein => Lipoylprotein. Dihydrolipoylprotein + NAD+ <=> Lipoylprotein + NADH + H+ (R03815, EC 1.8.1.4). Catalysed by dihydrolipoyl dehydrogenase: 128687368.
Step 4: From the substrate of step 2: Glycine + Tetrahydrofolate => Ammonia + 5,10-Methylenetetrahydrofolate. Reaction R01221 (128684880, 128687368, ppl), as in step 10 of module M00532.

Serine biosynthesis, glycerate-3P => serine (module M00020, partly present):
Step 1: 3-Phospho-D-glycerate => 3-Phosphonooxypyruvate. 3-Phospho-D-glycerate + NAD+ <=> 3-Phosphonooxypyruvate + NADH + H+ (R01513, EC 1.1.1.95). Catalysed by D-3-phosphoglycerate dehydrogenase / 2-oxoglutarate reductase: 128687889.
Step 2: 3-Phosphonooxypyruvate => O-Phospho-L-serine. O-Phospho-L-serine + 2-Oxoglutarate <=> 3-Phosphonooxypyruvate + L-Glutamate (R04173, EC 2.6.1.52). Catalysed by phosphoserine aminotransferase: 128692363, 138851933.
Step 3: O-Phospho-L-serine => L-Serine. Reaction R00582. No gene is listed for this step.

Propanoyl-CoA metabolism, propanoyl-CoA => succinyl-CoA (module M00741, partly present):
Step 1: Propanoyl-CoA => (S)-Methylmalonyl-CoA. ATP + Propanoyl-CoA + HCO3- <=> ADP + Orthophosphate + (S)-Methylmalonyl-CoA (R01859, EC 6.4.1.3). Catalysed by propionyl-CoA carboxylase alpha subunit: 128696938; propionyl-CoA carboxylase beta subunit: 128688321.
Step 2: (S)-Methylmalonyl-CoA => (R)-Methylmalonyl-CoA. Reaction R02765. No gene is listed for this step.
Step 3: (R)-Methylmalonyl-CoA <=> Succinyl-CoA (R00833, EC 5.4.99.2). Catalysed by methylmalonyl-CoA mutase: 128701137.

Further reactions:
  Crotonoyl-CoA <=> (S)-3-Hydroxybutanoyl-CoA. (S)-3-Hydroxybutanoyl-CoA <=> Crotonoyl-CoA + H2O (R03026, EC 4.2.1.17). Catalysed by enoyl-CoA hydratase: Echs1, 128688849.
  Acetoacetyl-CoA <=> Acetyl-CoA. 2 Acetyl-CoA <=> CoA + Acetoacetyl-CoA (R00238, EC 2.3.1.9). Catalysed by acetyl-CoA C-acetyltransferase: Acat2 (128688899), Acat1 (128698098).
  Pyruvate => Oxaloacetate. ATP + Pyruvate + HCO3- <=> ADP + Orthophosphate + Oxaloacetate (R00344, EC 6.4.1.1). Catalysed by pyruvate carboxylase: PCB (128686107).
  D-Glycerate => 2-Phospho-D-glycerate. D-Glycerate + ATP <=> 2-Phospho-D-glycerate + ADP (R08572, EC 2.7.1.165). Catalysed by glycerate 2-kinase: 128684816.
  Oxaloacetate <=> L-Aspartate. L-Aspartate + 2-Oxoglutarate <=> Oxaloacetate + L-Glutamate (R00355, EC 2.6.1.1). Catalysed by aspartate aminotransferase, cytoplasmic: Got1 (128685752); aspartate aminotransferase, mitochondrial: Got2 (128699111).
  Pyruvate <=> L-Alanine. L-Alanine + 2-Oxoglutarate <=> Pyruvate + L-Glutamate (R00258, EC 2.6.1.2). Catalysed by alanine transaminase: 128692641.
  Acetate => Acetyl-CoA. ATP + Acetate + CoA <=> AMP + Diphosphate + Acetyl-CoA (R00235, EC 6.2.1.1). Catalysed by acetyl-CoA synthetase: AcCoAS (128689959), 128702390.
  Glycerone => Glycerone phosphate. ATP + Glycerone <=> ADP + Glycerone phosphate (R01011, EC 2.7.1.29). Catalysed by triose/dihydroxyacetone kinase / FAD-AMP lyase (cyclizing): 128695851.
  (S)-Malate <=> Pyruvate + CO2. (S)-Malate + NADP+ <=> Pyruvate + CO2 + NADPH + H+ (R00216, EC 1.1.1.40). Catalysed by malate dehydrogenase (oxaloacetate-decarboxylating)(NADP+): Men-b (128701837).
  D-Ribose 5-phosphate <=> 5-Phospho-alpha-D-ribose 1-diphosphate. ATP + D-Ribose 5-phosphate <=> AMP + 5-Phospho-alpha-D-ribose 1-diphosphate (R01049, EC 2.7.6.1). Catalysed by ribose-phosphate pyrophosphokinase: Prps (128686665).
  2-Oxoglutarate <=> L-Glutamate. L-Glutamate + NADP+ + H2O <=> 2-Oxoglutarate + Ammonia + NADPH + H+ (R00248, EC 1.4.1.3). Catalysed by glutamate dehydrogenase (NAD(P)+): Gdh (128696808).
  Pyruvate => Acetyl-CoA. Pyruvate + CoA + NAD+ <=> Acetyl-CoA + CO2 + NADH + H+ (R00209, EC 1.2.1.104). Catalysed by pyruvate dehydrogenase E1 component subunit alpha: 128694712; pyruvate dehydrogenase E1 component subunit beta: Pdhb (128687466); dihydrolipoyl dehydrogenase: 128687368; pyruvate dehydrogenase E2 component (dihydrolipoyllysine-residue acetyltransferase): muc (128698815).
  Butanoyl-CoA => Crotonoyl-CoA. Butanoyl-CoA + FAD <=> FADH2 + Crotonoyl-CoA (R01175, EC 1.3.3.6, 1.3.8.1). Catalysed by acyl-CoA oxidase: ACOX1, 128699344; butyryl-CoA dehydrogenase: 128695850.
  2-Oxoglutarate => Succinyl-CoA. 2-Oxoglutarate + CoA + NAD+ <=> Succinyl-CoA + CO2 + NADH + H+ (R08549, EC 1.2.1.105). Catalysed by 2-oxoglutarate dehydrogenase E1 component: Ogdh; dihydrolipoyl dehydrogenase: 128687368; 2-oxoglutarate dehydrogenase E2 component (dihydrolipoamide succinyltransferase): 128703619.
  alpha-D-Glucose 6-phosphate <=> beta-D-Fructose 6-phosphate (R02740, EC 5.3.1.9). Catalysed by glucose-6-phosphate isomerase: 128686655, 128702175.
  L-Serine => Ammonia + Pyruvate. L-Serine <=> Pyruvate + Ammonia (R00220, EC 4.3.1.17, 4.3.1.19). Catalysed by L-serine/L-threonine ammonia-lyase: 128686160.
  Formaldehyde => Formate. S-Formylglutathione + H2O <=> Formate + Glutathione (R00527, EC 3.1.2.12). Catalysed by S-formylglutathione hydrolase: 128685812.
  Formaldehyde => Formate. S-(Hydroxymethyl)glutathione + NAD+ <=> S-Formylglutathione + NADH + H+ (R06983, EC 1.1.1.284). Catalysed by S-(hydroxymethyl)glutathione dehydrogenase / alcohol dehydrogenase: Fdh (128686783).
  D-Glucono-1,5-lactone => D-Gluconic acid. D-Glucono-1,5-lactone + H2O <=> D-Gluconic acid (R01519, EC 3.1.1.17). Catalysed by gluconolactonase: 128696158.

Modules complete in this genome:
  Citrate cycle, first carbon oxidation, oxaloacetate => 2-oxoglutarate (M00010)
  Glycolysis, core module involving three-carbon compounds (M00002)
  Pentose phosphate pathway (Pentose phosphate cycle) (M00004)
  PRPP biosynthesis, ribose-5P => PRPP (M00005)
  Pentose phosphate pathway, oxidative phase, glucose-6P => ribulose-5P (M00006)
  Glycolysis (Embden-Meyerhof pathway), glucose => pyruvate (M00001)
  Pentose phosphate pathway, non-oxidative phase, fructose-6P => ribose-5P (M00007)
  Pyruvate oxidation, pyruvate => acetyl-CoA (M00307)
